. (ModelSEED/MicrobiomeNotebooks): archaetidylserine and archaetidylethanolamine biosynthesis
Organism: [Clostridium] nexile DSM 1787
4 reactions.
The model file names no subsystems; reactions are grouped by the subsystem or pathway that their identifiers have in BiGG, VMH, KEGG or MetaCyc, so a group may be only a fragment of its pathway.

1. rxn44084_c0, EC 2.7.7.67
   (2S)-2,3-bis{[(3R,7R,11R)-3,7,11,15-tetramethylhexadecyl]oxy}propyl phosphate + CTP → 5'-O-[({[(2S)-2,3-bis{[(3R,7R,11R)-3,7,11,15-tetramethylhexadecyl]oxy}propoxy]phosphinato}oxy)phosphinato]cytidine + PPi  (cytosol)

2. rxn41413_c0, EC 2.7.8.38
   L-Serine + 5'-O-[({[(2S)-2,3-bis{[(3R,7R,11R)-3,7,11,15-tetramethylhexadecyl]oxy}propoxy]phosphinato}oxy)phosphinato]cytidine → CMP + H+ + (2S,8S,13R,17R,21R)-2-azaniumyl-13,17,21,25-tetramethyl-5-oxido-8-{[(3R,7R,11R)-3,7,11,15-tetramethylhexadecyl]oxy}-4,6,10-trioxa-5-phosphahexacosan-1-oate 5-oxide  (cytosol)

3. rxn45998_c0
   H+ + (2S,8S,13R,17R,21R)-2-azaniumyl-13,17,21,25-tetramethyl-5-oxido-8-{[(3R,7R,11R)-3,7,11,15-tetramethylhexadecyl]oxy}-4,6,10-trioxa-5-phosphahexacosan-1-oate 5-oxide → CO2 + 2,3-O-phytanyl-sn-glycero-1-phosphoethanolamine  (cytosol)

4. archaetidylserine decarboxylase
   H+ + (2S,8S,12E,16E,20E)-2-azaniumyl-13,17,21,25-tetramethyl-5-oxido-8-{[(2E,6E,10E)-3,7,11,15-tetramethylhexadeca-2,6,10,14-tetraen-1-yl]oxy}-4,6,10-trioxa-5-phosphahexacosa-12,16,20,24-tetraen-1-oate 5-oxide → CO2 + 2,3-bis-O-geranylgeranyl-sn-glycero-1-phosphoethanolamine  (cytosol)